Organism: Saccharomyces cerevisiae
Category: Metabolite Pathway / Metabolic

Description
The biosynthesis of cardiolipin (CL) begins in the endoplasmic reticulum. Glycerone phosphate interacts with an NADPH resulting in the release of NADP and glycerol 3-phosphate. Glycerol 3-phosphate reacts with glycerol-3-phosphate O-acyltransferase resulting in the release of 1-acyl-sn-glycerol 3-phosphate (lysophosphatidic acid or LysoPA). The resulting compound reacts with an acyl-CoA via lysophosphatidate acyltransferase, resulting in the release of a phosphatidic acid (PA or 1,2-diacyl-sn-glycerol 3-phosphate). Phosphatidic acid is transported to the mitochondrial outer membrane. Once in, it gets transported into the mitochondrial inner membrane. The phosphatidic acid reacts with cytidine triphosphate through a phosphatidate cytidyltransferase resulting in the release of a CDP-diacylglycerol (CDP-DG). The resulting compound reacts with a glycerol 3-phosphate through a CDP-diacylglycerol-glycerol-3-phosphate 3-phosphatidyltransferase resulting in the release of cytidine monophosphate and phosphatidylglycerophosphate (PGP). PGP reacts with phosphatidylglycerophosphatase GEP4 resulting in the release of phosphatidylglycerol (PG). PG reacts with a CDP-DG through a cardiolipin synthase resulting in the release of CL and cytidine monophosphate. Cardiolipin remodelling begins with the removal of an acyl chain to form 1-monolysocardiolipin (1-MLCL) via the lipase Cld1p. This is followed by the enzyme Taz1p transferring an acyl chain from a phospholipid (e.g. phosphatidylcholine) to reform cardiolipin.

Reactions and transport
1. Hydrogen Ion + Glycerone phosphate + NADPH => NADP + Glycerol 3-phosphate
2. (2E)-Hexadecenoyl-CoA + Glycerol 3-phosphate => Coenzyme A + 1-palmitoylglycerol 3-phosphate; enzyme: Glycerol-3-phosphate O-acyltransferase (GPT2, SCT1)
3. Palmityl-CoA + 1-palmitoylglycerol 3-phosphate => Coenzyme A + PA(10:0/18:1(11Z)); enzyme: oleoyl-CoA: lysophosphatidate acyltransferase (LOA1, ALE1, TGL4, SLC1, TGL5)
4. Transport: PA(10:0/18:1(11Z)) [Mitochondrial Outer Membrane] => PA(10:0/18:1(11Z)) [Inner Membrane]; transporter: Ups1/Mdm35p heterodimer (UPS1, MDM35)
5. Transport: PA(10:0/18:1(11Z)) [Endoplasmic Reticulum] => PA(10:0/18:1(11Z)) [Mitochondrial Outer Membrane]; transporter: ERMES COMPLEX (MMM1, MDM12, MDM10, MDM34)
6. Cytidine triphosphate + Hydrogen Ion + PA(10:0/18:1(11Z)) => Pyrophosphate + CDP-DG(10:0/18:1(11Z)); enzyme: Phosphatidate cytidylyltransferase (CDS1, TAM41); EC 2.7.7.41
7. CDP-DG(10:0/18:1(11Z)) + Glycerol 3-phosphate => Cytidine monophosphate + PGP(16:0/16:0) + Hydrogen Ion; enzyme: CDP-diacylglycerol--glycerol-3-phosphate 3-phosphatidyltransferase (PGS1); EC 2.7.8.5
8. Water + PGP(16:0/16:0) => PG(16:0/16:0) + Phosphate; enzyme: Phosphatidylglycerophosphatase GEP4, mitochondrial (GEP4); EC 3.1.3.27
9. PG(16:0/16:0) + CDP-DG(20:1(13Z)/20:1(11Z)) => Cytidine monophosphate + CL(10:0/18:1(11Z)/20:1(13Z)/20:1(11Z)) + Hydrogen Ion; enzyme: Cardiolipin synthase (CMP-forming) (CRD1); EC 2.7.8.41
10. CL(10:0/18:1(11Z)/20:1(13Z)/20:1(11Z)) => CL(10:0/18:1(11Z)/20:1(13Z)/20:1(11Z)) (the change is not specified)
11. CL(10:0/18:1(11Z)/20:1(13Z)/20:1(11Z)) => 1-MLCL(0:0/16:0/16:0/16:0); enzyme: lipase Cldp1 (CENPK1137D_3078)
12. 1-MLCL(0:0/16:0/16:0/16:0) => 2-MLCL(16:0/16:0/16:0/0:0)
13. 2-MLCL(16:0/16:0/16:0/0:0) => 2-MLCL(16:0/16:0/16:0/0:0) (the change is not specified)
14. 2-MLCL(16:0/16:0/16:0/0:0) => CL(10:0/18:1(11Z)/20:1(13Z)/20:1(11Z)); enzyme: transacylase Taz1p (CENPK1137D_1833)

Proteins
Glycerol-3-phosphate O-acyltransferase 2 (GPT2, P36148); Glycerol-3-phosphate O-acyltransferase 1 (SCT1, P32784); acyl-CoA:lyso-phospholipid acyltransferase (ALE1, Q08548); Probable 1-acyl-sn-glycerol-3-phosphate acyltransferase (SLC1, P33333); Lipase 4 (TGL4, P36165); Lysophosphatidic acid:oleoyl-CoA acyltransferase 1 (LOA1, Q06508); Lipase 5 (TGL5, Q12043); CDP-diacylglycerol--glycerol-3-phosphate 3-phosphatidyltransferase (PGS1, P25578); Phosphatidate cytidylyltransferase, mitochondrial (TAM41, P53230); Phosphatidylglycerophosphatase GEP4, mitochondrial (GEP4, P38812); Protein UPS1, mitochondrial (UPS1, Q05776); Mitochondrial distribution and morphology protein 34 (MDM34, P53083); Phosphatidate cytidylyltransferase (CDS1, P38221); Mitochondrial distribution and morphology protein 35 (MDM35, O60200); Maintenance of mitochondrial morphology protein 1 (MMM1, P41800); Mitochondrial distribution and morphology protein 10 (MDM10, P18409); Mitochondrial distribution and morphology protein 12 (MDM12, Q92328); Cardiolipin synthase (CMP-forming) (CRD1, Q07560); lipase Cldp1 (CENPK1137D_3078, N1P9W4); transacylase Taz1p (CENPK1137D_1833, N1NWI7)

Metabolites
(2E)-Hexadecenoyl-CoA; 1-MLCL(0:0/16:0/16:0/16:0); 1-palmitoylglycerol 3-phosphate; 2-MLCL(16:0/16:0/16:0/0:0); CDP-DG(10:0/18:1(11Z)); CDP-DG(20:1(13Z)/20:1(11Z)); CL(10:0/18:1(11Z)/20:1(13Z)/20:1(11Z)); Coenzyme A; Cytidine monophosphate; Cytidine triphosphate; Glycerol 3-phosphate; Glycerone phosphate; Hydrogen Ion; NADP; NADPH; PA(10:0/18:1(11Z)); PG(16:0/16:0); PGP(16:0/16:0); Palmityl-CoA; Phosphate; Pyrophosphate; Water

References
PMID 8196651, PMID 7961476, PMID 15210723, PMID 7476212, PMID 8789261, PMID 9169874, PMID 11544256, PMID 8196765, PMID 24374639, PMID 7608137, PMID 1332308, PMID 8972579, PMID 8203164

Pathway: Cardiolipin Biosynthesis CL(10:0/18:1(11Z)/20:1(13Z)/20:1(11Z)) (SMP0004937, PW005735)